jasmonic acid biosynthesis in an organism or community that the file does not name
Subsystem of filtered-Reactions.tbl (DriesClose/Validation-PaRMMoSaHN), a genome-scale metabolic model of an organism or community that the file does not name. It holds 5 reactions and 1 gene.

- H+ + O2 + strcoa => H2O2 + (2E)-Octadecenoyl-CoA in the cytosol. acyl-CoA oxidase (octadecanoyl-CoA), peroxisomal (EC 1.3.3.6), encoded by KMAKEL_15255.
- O2 + Palmitoyl-CoA => H2O2 + (2E)-Hexadecenoyl-CoA in the cytosol. acyl-CoA oxidase (hexadecanoyl-CoA), peroxisomal (EC 1.3.3.6), encoded by KMAKEL_15255.
- O2 + Myristoyl-CoA => H2O2 + (2E)-Tetradecenoyl-CoA in the cytosol. acyl-CoA oxidase (EC 1.3.3.6), encoded by KMAKEL_15255.
- O2 + Lauroyl-CoA => H2O2 + (2E)-Dodecenoyl-CoA in the cytosol. acyl-CoA oxidase (dodecanoyl-CoA), peroxisomal (EC 1.3.3.6), encoded by KMAKEL_15255.
- O2 + Decanoyl-CoA => H2O2 + (2E)-Decenoyl-CoA in the cytosol. acyl-CoA oxidase (decanoyl-CoA), peroxisomal (EC 1.3.3.6), encoded by KMAKEL_15255.